One subsystem of GCA_029023865.1 (dienerlab/2026_strain_course), a genome-scale metabolic model of an organism or community that the file does not name: 34 reactions and 2 genes.

reaction | equation | compartment | EC | gene rule | PMID
sn-Glycerol-3-phosphate:NAD+ 2-oxidoreductase | H+ + NADH + Glycerone-phosphate => NAD + Glycerol-3-phosphate | cytosol | 1.1.1.94 | CP118969_1_1429 | -
sn-Glycerol-3-phosphate:NADP+ 2-oxidoreductase | H+ + NADPH + Glycerone-phosphate => NADP + Glycerol-3-phosphate | cytosol | 1.1.1.94 | CP118969_1_1429 | -
Acyl-CoA:2-acyl-sn-glycerol-3-phosphate O-acyltransferase | Acyl-CoA + 2-Acyl-sn-glycerol 3-phosphate => H+ + CoA + 1,2-diacyl-sn-glycerol 3-phosphate | cytosol | 2.3.1.51 | CP118969_1_122 | -
CTP:phosphatidate cytidyltransferase | CTP + 1,2-diacyl-sn-glycerol 3-phosphate <=> PPi + H+ + CDP-diacylglycerol | cytosol | 2.7.7.41 | - | -
1-tetradecanoyl-sn-glycerol 3-phosphate O-acyltransferase (n-C12:0) | H+ + Dodecanoyl-ACP + 1-dodecanoyl-sn-glycerol 3-phosphate => ACP + 1,2-didodecanoyl-sn-glycerol 3-phosphate | cytosol | 2.3.1.51 | CP118969_1_122 | -
1-tetradecanoyl-sn-glycerol 3-phosphate O-acyltransferase (n-C14:0) | H+ + Myristoyl-ACP + 1-tetradecanoyl-sn-glycerol 3-phosphate <=> ACP + 1,2-ditetradecanoyl-sn-glycerol 3-phosphate | cytosol | 2.3.1.51 | CP118969_1_122 | -
CDP-diacylglycerol synthetase (n-C14:0) | CTP + 1,2-ditetradecanoyl-sn-glycerol 3-phosphate => PPi + H+ + CDP-1,2-ditetradecanoylglycerol | cytosol | 2.7.7.41 | - | -
CDP-diacylglycerol synthetase (n-C12:0) | CTP + 1,2-didodecanoyl-sn-glycerol 3-phosphate => PPi + H+ + CDP-1,2-didodecanoylglycerol | cytosol | 2.7.7.41 | - | -
1-tetradec-7-enoyl-sn-glycerol 3-phosphate O-acyltransferase (n-C14:1) | Tetradecenoyl-ACP + 1-tetradec-7-enoyl-sn-glycerol 3-phosphate => ACP + 1,2-ditetradec-7-enoyl-sn-glycerol 3-phosphate | cytosol | 2.3.1.51 | CP118969_1_122 | -
CDP-diacylglycerol synthetase (n-C14:1) | CTP + 1,2-ditetradec-7-enoyl-sn-glycerol 3-phosphate => PPi + H+ + CDP-1,2-ditetradec-7-enoylglycerol | cytosol | 2.7.7.41 | - | -
1-hexadecanoyl-sn-glycerol 3-phosphate O-acyltransferase (n-C16:0) | Palmitoyl-ACP + 1-hexadecanoyl-sn-glycerol 3-phosphate => ACP + 1,2-dihexadecanoyl-sn-glycerol 3-phosphate | cytosol | 2.3.1.51 | CP118969_1_122 | -
CDP-diacylglycerol synthetase (n-C16:0) | CTP + 1,2-dihexadecanoyl-sn-glycerol 3-phosphate => PPi + H+ + CDP-1,2-dihexadecanoylglycerol | cytosol | 2.7.7.41 | - | -
1-hexadec-7-enoyl-sn-glycerol 3-phosphate O-acyltransferase (n-C16:1) | Hexadecenoyl-ACP + 1-hexadec-9-enoyl-sn-glycerol 3-phosphate => ACP + 1,2-dihexadec-9-enoyl-sn-glycerol 3-phosphate | cytosol | 2.3.1.51 | CP118969_1_122 | -
CDP-diacylglycerol synthetase (n-C16:1) | CTP + 1,2-dihexadec-9-enoyl-sn-glycerol 3-phosphate => PPi + H+ + CDP-1,2-dihexadec-9-enoylglycerol | cytosol | 2.7.7.41 | - | -
1-octadecanoyl-sn-glycerol 3-phosphate O-acyltransferase (n-C18:0) | H+ + Octadecanoyl-ACP + 1-octadecanoyl-sn-glycerol 3-phosphate => ACP + 1,2-dioctadecanoyl-sn-glycerol 3-phosphate | cytosol | 2.3.1.51 | CP118969_1_122 | -
CDP-diacylglycerol synthetase (n-C18:0) | CTP + 1,2-dioctadecanoyl-sn-glycerol 3-phosphate => PPi + H+ + CDP-1,2-dioctadecanoylglycerol | cytosol | 2.7.7.41 | - | -
1-octadec-7-enoyl-sn-glycerol 3-phosphate O-acyltransferase (n-C18:1) | Octadecenoyl-ACP + 1-octadec-11-enoyl-sn-glycerol 3-phosphate => ACP + 1,2-dioctadec-11-enoyl-sn-glycerol 3-phosphate | cytosol | 2.3.1.51 | CP118969_1_122 | -
CDP-diacylglycerol synthetase (n-C18:1) | CTP + 1,2-dioctadec-11-enoyl-sn-glycerol 3-phosphate => PPi + H+ + CDP-1,2-dioctadec-11-enoylglycerol | cytosol | 2.7.7.41 | - | -
palmitoyl-1-acylglycerol-3-phosphate O-acyltransferase | Palmitoyl-CoA + 1-hexadecanoyl-sn-glycerol 3-phosphate => CoA + 1,2-dihexadecanoyl-sn-glycerol 3-phosphate | cytosol | 2.3.1.51 | CP118969_1_122 | -
myristoyl-1-acylglycerol-3-phosphate O-acyltransferase | H+ + Myristoyl-CoA + 1-tetradecanoyl-sn-glycerol 3-phosphate => CoA + 1,2-ditetradecanoyl-sn-glycerol 3-phosphate | cytosol | 2.3.1.51 | CP118969_1_122 | -
stearoyl-1-acylglycerol-3-phosphate O-acyltransferase | H+ + 1-octadecanoyl-sn-glycerol 3-phosphate + strcoa => CoA + 1,2-dioctadecanoyl-sn-glycerol 3-phosphate | cytosol | 2.3.1.51 | CP118969_1_122 | -
isoheptadecanoyl-1-acylglycerol-3-phosphate O-acyltransferase | fa11coa + 1-isoheptadecanoyl-sn-glycerol 3-phosphate => H+ + CoA + 1,2-diisoheptadecanoyl-sn-glycerol 3-phosphate | cytosol | 2.3.1.51 | CP118969_1_122 | -
isoheptadecanoyl-phosphatidate cytidylyltransferase | CTP + 1,2-diisoheptadecanoyl-sn-glycerol 3-phosphate <=> PPi + H+ + CDP-1,2-diisoheptadecanoylglycerol | cytosol | 2.7.7.41 | - | -
anteisoheptadecanoyl-1-acylglycerol-3-phosphate O-acyltransferase | fa12coa + 1-anteisoheptadecanoyl-sn-glycerol 3-phosphate => H+ + CoA + 1,2-dianteisoheptadecanoyl-sn-glycerol 3-phosphate | cytosol | 2.3.1.51 | CP118969_1_122 | -
anteisoheptadecanoyl-phosphatidate cytidylyltransferase | CTP + 1,2-dianteisoheptadecanoyl-sn-glycerol 3-phosphate <=> PPi + H+ + CDP-1,2-dianteisoheptadecanoylglycerol | cytosol | 2.7.7.41 | - | -
isotetradecanoyl-1-acylglycerol-3-phosphate O-acyltransferase | fa1coa + 1-isotetradecanoyl-sn-glycerol 3-phosphate => H+ + CoA + 1,2-diisotetradecanoyl-sn-glycerol 3-phosphate | cytosol | 2.3.1.51 | CP118969_1_122 | -
isotetradecanoyl-phosphatidate cytidylyltransferase | CTP + 1,2-diisotetradecanoyl-sn-glycerol 3-phosphate <=> PPi + H+ + CDP-1,2-diisotetradecanoylglycerol | cytosol | 2.7.7.41 | - | -
isopentadecanoyl-1-acylglycerol-3-phosphate O-acyltransferase | fa3coa + 1-isopentadecanoyl-sn-glycerol 3-phosphate => H+ + CoA + 1,2-diisopentadecanoyl-sn-glycerol 3-phosphate | cytosol | 2.3.1.51 | CP118969_1_122 | -
isopentadecanoyl-phosphatidate cytidylyltransferase | CTP + 1,2-diisopentadecanoyl-sn-glycerol 3-phosphate <=> PPi + H+ + CDP-1,2-diisopentadecanoylglycerol | cytosol | 2.7.7.41 | - | -
anteisopentadecanoyl-1-acylglycerol-3-phosphate O-acyltransferase | fa4coa + 1-anteisopentadecanoyl-sn-glycerol 3-phosphate => H+ + CoA + 1,2-dianteisopentadecanoyl-sn-glycerol 3-phosphate | cytosol | 2.3.1.51 | CP118969_1_122 | -
anteisopentadecanoyl-phosphatidate cytidylyltransferase | CTP + 1,2-dianteisopentadecanoyl-sn-glycerol 3-phosphate <=> PPi + H+ + CDP-1,2-dianteisopentadecanoylglycerol | cytosol | 2.7.7.41 | - | -
isohexadecanoyl-1-acylglycerol-3-phosphate O-acyltransferase | fa6coa + 1-isohexadecanoyl-sn-glycerol 3-phosphate => H+ + CoA + 1,2-diisohexadecanoyl-sn-glycerol 3-phosphate | cytosol | 2.3.1.51 | CP118969_1_122 | -
isohexadecanoyl-phosphatidate cytidylyltransferase | CTP + 1,2-diisohexadecanoyl-sn-glycerol 3-phosphate <=> PPi + H+ + CDP-1,2-diisohexadecanoylglycerol | cytosol | 2.7.7.41 | - | -
CDP-2-O-(3'-hydroxy)geranyl-3-O-geranyl-sn-glycerol synthase | CTP + 2-O-(3’-hydroxy)geranyl-3-O-geranyl-sn-glycerol => PPi + CDP-2-O-(3’-hydroxy)geranyl-3-O-geranyl-sn-glycerol | cytosol | 2.7.7.41 | - | -

Subsystem: CDP-diacylglycerol biosynthesis II